Glycosphingolipid biosynthesis-lacto and neolacto series in Homo sapiens
Subsystem of Generic genome-scale metabolic model of Homo sapiens (QuantitativeBiology/ai-hackathon-humangem), a genome-scale metabolic model of Homo sapiens. It holds 51 reactions and 27 genes.

- LacCer pool + UDP-N-acetylglucosamine → H+ + lc3Cer + UDP in the cytosol. UDP-GlcNAc:betaGal beta-1,3-N-acetylglucosaminyltransferase (LacCer pool) (EC 2.4.1.206), encoded by B3GNT5.
- lc3Cer + UDP-galactose → H+ + lc4Cer + UDP in the cytosol. N-acetyl-beta-D-glucosaminide beta-(1,3)-galactosyltransferase (lc3Cer) (EC 2.4.1.86), encoded by B3GALT2 or B3GALT1 or B3GALT5.
- CMP-N-acetylneuraminate + lc4Cer → 3-isoLM1 + CMP in the cytosol. N-acetyllactosaminide alpha-2,3-sialyltransferase (CMP-N-acetylneuraminate) (EC 2.4.3.6), encoded by ST3GAL4 or ST3GAL3.
- 3-isoLM1 + GDP-L-fucose → fuc-3-isoLM1 + GDP + H+ in the cytosol. 3-galactosyl-N-acetylglucosaminide 4-alpha-L-fucosyltransferase (3-isoLM1) (EC 2.4.1.65), encoded by FUT5 or FUT6 or FUT3.
- GDP-L-fucose + lc4Cer → fuc-Lc4Cer + GDP + H+ in the cytosol. 3-galactosyl-N-acetylglucosaminide 4-alpha-L-fucosyltransferase (GDP-L-fucose) (EC 2.4.1.65), encoded by FUT5 or FUT6 or FUT3.
- GDP-L-fucose + lc4Cer → GDP + H+ + IV2Fuc-Lc4Cer in the cytosol. type 1 galactoside alpha-(1,2)-fucosyltransferase (GDP-L-fucose) (EC 2.4.1.69), encoded by FUT1 or FUT2.
- IV2Fuc-Lc4Cer + UDP-N-acetyl-D-galactosamine → H+ + type I A glycolipid + UDP in the cytosol. IV2Fuc-Lc4Cer to G00042 conversion (EC 2.4.1.40), encoded by ABO.
- GDP-L-fucose + type I A glycolipid → fucacgalfucgalacglcgalgluside heparan sulfate + GDP + H+ in the cytosol. 3-galactosyl-N-acetylglucosaminide 4-alpha-L-fucosyltransferase (GDP-L-fucose) (EC 2.4.1.65), encoded by FUT5 or FUT6 or FUT3.
- IV2Fuc-Lc4Cer + UDP-galactose → H+ + type I B glycolipid + UDP in the cytosol. fucosylgalactoside 3-alpha-galactosyltransferase (IV2Fuc-Lc4Cer) (EC 2.4.1.37), encoded by ABO.
- G00040 + GDP + H+ ⇌ GDP-L-fucose + type I B glycolipid in the cytosol. 3-galactosyl-N-acetylglucosaminide 4-alpha-L-fucosyltransferase (G00040) (EC 2.4.1.65), encoded by FUT5 or FUT3.
- G00038 + GDP-L-fucose → GDP + H+ + type I B glycolipid in the cytosol. Galactoside alpha-1,2-L-fucosyltransferase (EC 2.4.1.69), encoded by FUT1 or FUT2.
- GDP-L-fucose + IV2Fuc-Lc4Cer → GDP + H+ + IV2Fuc,III4Fuc-Lc4Cer in the cytosol. 3-galactosyl-N-acetylglucosaminide 4-alpha-L-fucosyltransferase (GDP-L-fucose) (EC 2.4.1.65), encoded by FUT5 or FUT6 or FUT3.
- GDP-L-fucose + sialyl-3-paragloboside → GDP + H+ + IV3NeuAc,III3Fuc-nLc4Cer in the cytosol. 4-galactosyl-N-acetylglucosaminide 3-alpha-L-fucosyltransferase (GDP-L-fucose) (EC 2.4.1.152, 2.4.1.-), encoded by FUT9 or FUT7 or FUT4.
- GDP-L-fucose + nLc5Cer(G00051) → GDP + H+ + type II B antigen in the cytosol. type 1 galactoside alpha-(1,2)-fucosyltransferase (GDP-L-fucose) (EC 2.4.1.69), encoded by FUT1 or FUT2.
- GDP-L-fucose + IV2Fuc-nLc4Cer → GDP + H+ + III3,IV2Fuc-nLc4Cer in the cytosol. 4-galactosyl-N-acetylglucosaminide 3-alpha-L-fucosyltransferase (GDP-L-fucose) (EC 2.4.1.152, 2.4.1.-), encoded by FUT9 or FUT7 or FUT4.
- GDP-L-fucose + paragloboside → GDP + H+ + IV2Fuc-nLc4Cer in the cytosol. type 1 galactoside alpha-(1,2)-fucosyltransferase (GDP-L-fucose) (EC 2.4.1.69), encoded by FUT1 or FUT2.
- IV2Fuc-nLc4Cer + UDP-galactose → H+ + type II B antigen + UDP in the cytosol. fucosylgalactoside 3-alpha-galactosyltransferase (IV2Fuc-nLc4Cer) (EC 2.4.1.37), encoded by ABO.
- IV2Fuc-nLc4Cer + UDP-N-acetyl-D-galactosamine → H+ + type II A antigen + UDP in the cytosol. IV2Fuc-nLc4Cer to type II A antigen conversion (EC 2.4.1.40), encoded by ABO.
- type II A antigen + UDP-galactose → G00057 + H+ + UDP in the cytosol. type II A antigen to G00057 conversion (EC 2.4.1.-), no gene assigned.
- G00057 + GDP-L-fucose → GDP + H+ + type III H glycolipid in the cytosol. type 1 galactoside alpha-(1,2)-fucosyltransferase (G00057) (EC 2.4.1.69), encoded by FUT1 or FUT2.
- type III H glycolipid + UDP-N-acetyl-D-galactosamine → H+ + type III A glycolipid + UDP in the cytosol. G00058 to G00059 conversion (EC 2.4.1.40), encoded by ABO.
- GDP-L-fucose + paragloboside → GDP + H+ + III3Fuc-nLc4Cer in the cytosol. 4-galactosyl-N-acetylglucosaminide 3-alpha-L-fucosyltransferase (GDP-L-fucose) (EC 2.4.1.152, 2.4.1.65, 2.4.1.-), encoded by FUT5 or FUT6 or FUT3 or FUT9 or FUT4.
- GDP-L-fucose + nLc8Cer → G00084 + GDP + H+ in the cytosol. 4-galactosyl-N-acetylglucosaminide 3-alpha-L-fucosyltransferase (GDP-L-fucose) (EC 2.4.1.152, 2.4.1.65, 2.4.1.-), encoded by FUT5 or FUT6 or FUT3 or FUT9 or FUT4.
- G00084 + GDP-L-fucose → G00085 + GDP + H+ in the cytosol. 4-galactosyl-N-acetylglucosaminide 3-alpha-L-fucosyltransferase (G00084) (EC 2.4.1.152, 2.4.1.65, 2.4.1.-), encoded by FUT5 or FUT6 or FUT3 or FUT9 or FUT4.
- G00085 + GDP-L-fucose → G00086 + GDP + H+ in the cytosol. 4-galactosyl-N-acetylglucosaminide 3-alpha-L-fucosyltransferase (G00085) (EC 2.4.1.152, 2.4.1.65, 2.4.1.-), encoded by FUT5 or FUT6 or FUT3 or FUT9 or FUT4.
- GDP-L-fucose + nLc6Cer → GDP + H+ + V3Fuc-nLc6Cer in the cytosol. 4-galactosyl-N-acetylglucosaminide 3-alpha-L-fucosyltransferase (GDP-L-fucose) (EC 2.4.1.152, 2.4.1.65, 2.4.1.-), encoded by FUT5 or FUT6 or FUT3 or FUT9 or FUT4.
- GDP-L-fucose + V3Fuc-nLc6Cer → GDP + H+ + V3Fuc,III3Fuc-nLc6Cer in the cytosol. 4-galactosyl-N-acetylglucosaminide 3-alpha-L-fucosyltransferase (GDP-L-fucose) (EC 2.4.1.152, 2.4.1.65, 2.4.1.-), encoded by FUT5 or FUT6 or FUT3 or FUT9 or FUT4.
- GDP-L-fucose + nLc6Cer → GDP + H+ + VI2Fuc-nLc6 in the cytosol. type 1 galactoside alpha-(1,2)-fucosyltransferase (GDP-L-fucose) (EC 2.4.1.69), encoded by FUT1 or FUT2.
- GDP-L-fucose + VI2Fuc-nLc6 → G00081 + GDP + H+ in the cytosol. 4-galactosyl-N-acetylglucosaminide 3-alpha-L-fucosyltransferase (GDP-L-fucose) (EC 2.4.1.152, 2.4.1.65, 2.4.1.-), encoded by FUT5 or FUT6 or FUT3 or FUT9 or FUT4.
- G00081 + GDP-L-fucose → G00082 + GDP + H+ in the cytosol. 4-galactosyl-N-acetylglucosaminide 3-alpha-L-fucosyltransferase (G00081) (EC 2.4.1.152, 2.4.1.65, 2.4.1.-), encoded by FUT5 or FUT6 or FUT3 or FUT9 or FUT4.
- UDP-galactose + VI2Fuc-nLc6 → G00083 + H+ + UDP in the cytosol. fucosylgalactoside 3-alpha-galactosyltransferase (UDP-galactose) (EC 2.4.1.37), encoded by ABO.
- UDP-N-acetyl-D-galactosamine + VI2Fuc-nLc6 → G00072 + H+ + UDP in the cytosol. UDP-N-acetyl-D-galactosamine to G00072 conversion (EC 2.4.1.40), encoded by ABO.
- G00072 + UDP-galactose → G00073 + H+ + UDP in the cytosol. G00072 to G00073 conversion (EC 2.4.1.-), no gene assigned.
- G00073 + GDP-L-fucose → G00074 + GDP + H+ in the cytosol. type 1 galactoside alpha-(1,2)-fucosyltransferase (G00073) (EC 2.4.1.69), encoded by FUT1 or FUT2.
- G00074 + UDP-N-acetyl-D-galactosamine → H+ + type IIIAb + UDP in the cytosol. G00074 to type IIIAb conversion (EC 2.4.1.40), encoded by ABO.
- GDP-L-fucose + iso-nLc8Cer → GDP + H+ + monofucosyllactoisooctaosylceramide in the cytosol. type 1 galactoside alpha-(1,2)-fucosyltransferase (GDP-L-fucose) (EC 2.4.1.69), encoded by FUT1 or FUT2.
- GDP-L-fucose + monofucosyllactoisooctaosylceramide → G00079 + GDP + H+ in the cytosol. type 1 galactoside alpha-(1,2)-fucosyltransferase (GDP-L-fucose) (EC 2.4.1.69), encoded by FUT1 or FUT2.
- GDP-L-fucose + nLc6Cer → GDP + H+ + III3Fuc-nLc6Cer in the cytosol. 4-galactosyl-N-acetylglucosaminide 3-alpha-L-fucosyltransferase (GDP-L-fucose) (EC 2.4.1.152, 2.4.1.65, 2.4.1.-), encoded by FUT5 or FUT6 or FUT3 or FUT9 or FUT4.
- lc4Cer + UDP-galactose → G00038 + H+ + UDP in the cytosol. N-acetyllactosaminide 3-alpha-galactosyltransferase (lc4Cer) (EC 2.4.1.87), encoded by GBGT1.
- lc3Cer + UDP-galactose → H+ + paragloboside + UDP in the cytosol. beta-1,4-galactosyltransferase (lc3Cer) (EC 2.4.1.-), encoded by B4GALT1 or B4GALT2 or B4GALT4 or B4GALT3.
- CMP-N-acetylneuraminate + paragloboside → CMP + H+ + sialyl-3-paragloboside in the cytosol. ST3 beta-galactoside alpha-2,3-sialyltransferase (CMP-N-acetylneuraminate) (EC 2.4.3.6), encoded by ST3GAL6.
- CMP-N-acetylneuraminate + sialyl-3-paragloboside → 3,8-LD1 + CMP + H+ in the cytosol. ST8 alpha-N-acetyl-neuraminide alpha-2,8-sialyltransferase (CMP-N-acetylneuraminate) (EC 2.4.3.8), encoded by ST8SIA1.
- paragloboside + UDP-galactose → H+ + nLc5Cer(G00051) + UDP in the cytosol. N-acetyllactosaminide 3-alpha-galactosyltransferase (paragloboside) (EC 2.4.1.87), encoded by GBGT1.
- paragloboside + UDP-N-acetylglucosamine → H+ + nLc5Cer + UDP in the cytosol. N-acetyllactosaminide beta-1,3-N-acetylglucosaminyltransferase (paragloboside) (EC 2.4.1.149, 2.4.1.-), encoded by B3GNT2 or B3GNT4 or B3GNT3.
- nLc5Cer + UDP-galactose → H+ + nLc6Cer + UDP in the cytosol. beta-1,4-galactosyltransferase (nLc5Cer) (EC 2.4.1.-), encoded by B4GALT1 or B4GALT2 or B4GALT4 or B4GALT3.
- nLc6Cer + UDP-N-acetylglucosamine → H+ + nLc7Cer + UDP in the cytosol. N-acetyllactosaminide beta-1,3-N-acetylglucosaminyltransferase (nLc6Cer) (EC 2.4.1.149, 2.4.1.-), encoded by B3GNT2 or B4GAT1 or B3GNT4 or B3GNT3.
- nLc7Cer + UDP-galactose → H+ + nLc8Cer + UDP in the cytosol. UDP-GlcNAc:betaGal beta-1,3-N-acetylglucosaminyltransferase (nLc7Cer) (EC 2.4.1.-), encoded by B3GNT3.
- nLc6Cer + UDP-N-acetylglucosamine → G00077 + H+ + UDP in the cytosol. glucosaminyl (N-acetyl) transferase 2 (I blood group) (nLc6Cer) (EC 2.4.1.150), encoded by GCNT2.
- G00077 + UDP-galactose → H+ + iso-nLc8Cer + UDP in the cytosol. G00077 to iso-nLc8Cer conversion (EC 2.4.1.-), no gene assigned.
- CMP-N-acetylneuraminate + nLc6Cer → CMP + H+ + VI3NeuAc-nLc6Cer in the cytosol. ST3 beta-galactoside alpha-2,3-sialyltransferase (CMP-N-acetylneuraminate) (EC 2.4.3.6), encoded by ST3GAL6.
- sphingosine + UDP-galactose ⇌ H+ + psychosine + UDP in the cytosol. UDP-alpha-D-galactose:sphingosine 1-beta-galactosyltransferase (EC 2.4.1.23), no gene assigned.